One subsystem of Pseudomonas_putida_GB-1_SEED_model (yw595/SEED), a genome-scale metabolic model of Pseudomonas putida: 4 reactions and 4 genes.

1. Acetyl-CoA:D-glucosamine-1-phosphate N-acetyltransferase, EC 2.3.1.4
   Acetyl-CoA + D-Glucosamine1-phosphate → CoA + H+ + N-Acetyl-D-glucosamine1-phosphate  (cytosol)
   Genes: peg.5394

2. UTP:N-acetyl-alpha-D-glucosamine-1-phosphate uridylyltransferase, EC 2.7.7.23
   UTP + N-Acetyl-D-glucosamine1-phosphate ⇌ PPi + UDP-N-acetylglucosamine  (cytosol)
   Genes: peg.5394

3. UDP-N-acetyl-D-glucosamine 2-epimerase, EC 5.1.3.14
   UDP-N-acetylglucosamine ⇌ UDP-N-acetyl-D-mannosamine  (cytosol)
   Genes: (peg.1366) or (peg.1382)

4. D-Glucosamine 1-phosphate 1,6-phosphomutase, EC 5.4.2.2
   D-Glucosamine1-phosphate ⇌ D-Glucosamine phosphate  (cytosol)
   Genes: peg.4687

Subsystem: Sialic Acid Metabolism